# Arginine and proline metabolism - Geothrix sp. L227-G1
KEGG pathway get00330
Organism: Geothrix sp. L227-G1 (Prokaryotes > Bacteria > Acidobacteriota > Geothrix)
The steps and any description are KEGG's general ones. This genome's genes are matched to them by orthology.
Only part of this genome's gene assignments is listed here.
Class: Metabolism > Amino acid metabolism

[Proline metabolism (module M00972, complete in this genome)]
(1) L-Ornithine <=> L-Glutamate 5-semialdehyde. L-Ornithine + 2-Oxoglutarate <=> L-Glutamate 5-semialdehyde + L-Glutamate (R00667, EC 2.6.1.13). Catalysed by ornithine--oxo-acid transaminase: rocD (QOZ81_000706).
(2) L-Glutamate 5-semialdehyde <=> (S)-1-Pyrroline-5-carboxylate. L-Glutamate 5-semialdehyde <=> (S)-1-Pyrroline-5-carboxylate + H2O (R03314). Non-enzymatic.
(3) (S)-1-Pyrroline-5-carboxylate <=> L-Proline. L-Proline + NAD+ <=> (S)-1-Pyrroline-5-carboxylate + NADH + H+ (R01248, EC 1.5.1.2). Catalysed by pyrroline-5-carboxylate reductase: proC (QOZ81_000561). Alternatively: L-Proline + NADP+ <=> (S)-1-Pyrroline-5-carboxylate + NADPH + H+ (R01251, EC 1.5.1.2). Catalysed by pyrroline-5-carboxylate reductase: proC.
(4) L-Proline => (S)-1-Pyrroline-5-carboxylate. Reaction R01253.

[Polyamine biosynthesis, arginine => agmatine => putrescine => spermidine (module M00133, partly present)]
(1) L-Arginine => Agmatine. L-Arginine <=> Agmatine + CO2 (R00566, EC 4.1.1.19). Catalysed by arginine decarboxylase: speA (QOZ81_001330).
(2) Agmatine => Putrescine. Reaction R01157.
(3) New starting compound: S-Adenosyl-L-methionine => S-Adenosylmethioninamine. S-Adenosyl-L-methionine + H+ <=> S-Adenosylmethioninamine + CO2 (R00178, EC 4.1.1.50). Catalysed by S-adenosylmethionine decarboxylase: speD (QOZ81_001370).
(4) S-Adenosylmethioninamine + Putrescine => Spermidine. Reaction R01920.

[Further reactions]
- N4-Acetylaminobutanal => 4-Acetamidobutanoate. N4-Acetylaminobutanal + NAD+ + H2O <=> 4-Acetamidobutanoate + NADH + H+ (R05050, EC 1.2.1.3). Catalysed by aldehyde dehydrogenase (NAD+): QOZ81_001666.
- L-Glutamate 5-semialdehyde => L-Glutamate. L-Glutamate 5-semialdehyde + NADP+ + H2O <=> L-Glutamate + NADPH + H+ (R13148, EC 1.2.1.88). Catalysed by 1-pyrroline-5-carboxylate dehydrogenase: pruA (QOZ81_000503).
- N-Carbamoylputrescine => Putrescine. N-Carbamoylputrescine + H2O <=> Putrescine + CO2 + Ammonia (R01152, EC 3.5.1.53). Catalysed by N-carbamoylputrescine amidase: aguB (QOZ81_003256).
- 4-Aminobutyraldehyde => 4-Aminobutanoate. 4-Aminobutyraldehyde + NADP+ + H2O <=> 4-Aminobutanoate + NADPH + H+ (R01986, EC 1.2.1.3). Catalysed by aldehyde dehydrogenase (NAD+): QOZ81_001666.
- 4-Aminobutyraldehyde => 4-Aminobutanoate. 4-Aminobutyraldehyde + NAD+ + H2O <=> 4-Aminobutanoate + NADH + H+ (R02549, EC 1.2.1.3). Catalysed by aldehyde dehydrogenase (NAD+): QOZ81_001666.
- L-Glutamate 5-semialdehyde => L-Glutamate. L-Glutamate 5-semialdehyde + NAD+ + H2O <=> L-Glutamate + NADH + H+ (R00245, EC 1.2.1.88). Catalysed by 1-pyrroline-5-carboxylate dehydrogenase: pruA.
- (S)-1-Pyrroline-5-carboxylate => L-Glutamate. (S)-1-Pyrroline-5-carboxylate + NAD+ + 2 H2O <=> L-Glutamate + NADH + H+ (R00707, EC 1.2.1.88). Catalysed by 1-pyrroline-5-carboxylate dehydrogenase: pruA.
- L-1-Pyrroline-3-hydroxy-5-carboxylate => Hydroxyproline. Hydroxyproline + NAD+ <=> L-1-Pyrroline-3-hydroxy-5-carboxylate + NADH + H+ (R03291, EC 1.5.1.2). Catalysed by pyrroline-5-carboxylate reductase: proC.
- L-1-Pyrroline-3-hydroxy-5-carboxylate => Hydroxyproline. Hydroxyproline + NADP+ <=> L-1-Pyrroline-3-hydroxy-5-carboxylate + NADPH + H+ (R03293, EC 1.5.1.2). Catalysed by pyrroline-5-carboxylate reductase: proC.
- L-4-Hydroxyglutamate semialdehyde => L-erythro-4-Hydroxyglutamate. L-erythro-4-Hydroxyglutamate + NADH + H+ <=> L-4-Hydroxyglutamate semialdehyde + NAD+ + H2O (R05051, EC 1.2.1.88). Catalysed by 1-pyrroline-5-carboxylate dehydrogenase: pruA.
- L-1-Pyrroline-3-hydroxy-5-carboxylate => L-erythro-4-Hydroxyglutamate. L-1-Pyrroline-3-hydroxy-5-carboxylate + NAD+ + 2 H2O <=> L-erythro-4-Hydroxyglutamate + NADH + H+ (R04444, EC 1.2.1.88). Catalysed by 1-pyrroline-5-carboxylate dehydrogenase: pruA.
- L-1-Pyrroline-3-hydroxy-5-carboxylate => L-erythro-4-Hydroxyglutamate. L-1-Pyrroline-3-hydroxy-5-carboxylate + NADP+ + 2 H2O <=> L-erythro-4-Hydroxyglutamate + NADPH + H+ (R04445, EC 1.2.1.88). Catalysed by 1-pyrroline-5-carboxylate dehydrogenase: pruA.

[Modules complete in this genome]
- Proline metabolism (M00972)
